Lactobacillus ruminis DPC 6832 (Tjmoutinho/Lactobacillus): Reactions with no subsystem (part 2 of 3)
Organism: Ligilactobacillus ruminis DPC 6832
339 reactions and 193 genes.

166. 8-methyl-decanoyl-ACP:malonyl-[acyl-carrier-protein] C-acyltransferase (decarboxylating), EC 2.3.1.0
   Malonyl-acyl-carrierprotein- + 8-methyl-decanoyl-ACP => CO2 + ACP + 10-methyl-3-oxo-dodecanoyl-ACP  (cytosol)
   Genes: (1402208_._3_._peg_._543 or 1402208_._3_._peg_._714) and 1402208_._3_._peg_._718

167. 10-methyl-3-oxo-dodecanoyl-ACP:NADP+ oxidoreductase, EC 1.1.1.0
   NADPH + H+ + 10-methyl-3-oxo-dodecanoyl-ACP => NADP + 10-methyl-3-hydroxy-dodecanoyl-ACP  (cytosol)

168. 10-methyl-3-hydroxy-dodecanoyl-ACP hydro-lyase, EC 4.2.1.0
   10-methyl-3-hydroxy-dodecanoyl-ACP => H2O + 10-methyl-trans-dodec-2-enoyl-ACP  (cytosol)

169. 10-methyl-trans-dodec-2-enoyl-ACP:NAD+ oxidoreductase (A-specific), EC 1.3.1.0
   NADH + H+ + 10-methyl-trans-dodec-2-enoyl-ACP => NAD + 10-methyl-dodecanoyl-ACP  (cytosol)
   Genes: 1402208_._3_._peg_._724

170. 10-methyl-dodecanoyl-ACP:malonyl-[acyl-carrier-protein] C-acyltransferase (decarboxylating), EC 2.3.1.0
   Malonyl-acyl-carrierprotein- + 10-methyl-dodecanoyl-ACP => CO2 + ACP + 12-methyl-3-oxo-tetra-decanoyl-ACP  (cytosol)
   Genes: (1402208_._3_._peg_._543 or 1402208_._3_._peg_._714) and 1402208_._3_._peg_._718

171. 12-methyl-3-oxo-tetra-decanoyl-ACP:NADP+ oxidoreductase, EC 1.1.1.0
   NADPH + H+ + 12-methyl-3-oxo-tetra-decanoyl-ACP => NADP + 12-methyl-3-hydroxy-tetra-decanoyl-ACP  (cytosol)

172. 12-methyl-3-hydroxy-tetra-decanoyl-ACP hydro-lyase, EC 4.2.1.0
   12-methyl-3-hydroxy-tetra-decanoyl-ACP => H2O + 12-methyl-trans-tetra-dec-2-enoyl-ACP  (cytosol)

173. 12-methyl-trans-tetra-dec-2-enoyl-ACP:NAD+ oxidoreductase (A-specific), EC 1.3.1.0
   NADH + H+ + 12-methyl-trans-tetra-dec-2-enoyl-ACP => NAD + 12-methyl-tetra-decanoyl-ACP  (cytosol)
   Genes: 1402208_._3_._peg_._724

174. 12-methyl-tetra-decanoyl-ACP:malonyl-[acyl-carrier-protein] C-acyltransferase (decarboxylating), EC 2.3.1.0
   Malonyl-acyl-carrierprotein- + 12-methyl-tetra-decanoyl-ACP => CO2 + ACP + 14-methyl-3-oxo-hexa-decanoyl-ACP  (cytosol)
   Genes: (1402208_._3_._peg_._543 or 1402208_._3_._peg_._714) and 1402208_._3_._peg_._718

175. 14-methyl-3-oxo-hexa-decanoyl-ACP:NADP+ oxidoreductase, EC 1.1.1.0
   NADPH + H+ + 14-methyl-3-oxo-hexa-decanoyl-ACP => NADP + 14-methyl-3-hydroxy-hexa-decanoyl-ACP  (cytosol)

176. 14-methyl-3-hydroxy-hexa-decanoyl-ACP hydro-lyase, EC 4.2.1.0
   14-methyl-3-hydroxy-hexa-decanoyl-ACP => H2O + 14-methyl-trans-hexa-dec-2-enoyl-ACP  (cytosol)

177. 14-methyl-trans-hexa-dec-2-enoyl-ACP:NAD+ oxidoreductase (A-specific), EC 1.3.1.0
   NADH + H+ + 14-methyl-trans-hexa-dec-2-enoyl-ACP => NAD + 14-methyl-hexa-decanoyl-ACP  (cytosol)
   Genes: 1402208_._3_._peg_._724

178. DNA replication
   => DNA replication  (cytosol)
   Genes: 1402208_._3_._peg_._101 and 1402208_._3_._peg_._1297 and 1402208_._3_._peg_._1298 and 1402208_._3_._peg_._1301 and 1402208_._3_._peg_._1302 and 1402208_._3_._peg_._1304 and 1402208_._3_._peg_._131 and 1402208_._3_._peg_._1491 and 1402208_._3_._peg_._1536 and 1402208_._3_._peg_._1965 and 1402208_._3_._peg_._1966 and 1402208_._3_._peg_._1975 and 1402208_._3_._peg_._228 and 1402208_._3_._peg_._234 and 1402208_._3_._peg_._30 and 1402208_._3_._peg_._40 and 1402208_._3_._peg_._41 and 1402208_._3_._peg_._52 and 1402208_._3_._peg_._68

179. isohexadecanoyl-CDPdiacylglycerol-serine O-phosphatidyltransferase, EC 2.7.8.8
   L-Serine + CDP-1,2-diisohexadecanoylglycerol => CMP + 2 H+ + Diisohexadecanoylphosphatidylserine  (cytosol)
   Genes: 1402208_._3_._peg_._535

180. isohexadecanoyl-phosphatidylserine decarboxylase, EC 4.1.1.65
   2 H+ + Diisohexadecanoylphosphatidylserine <=> CO2 + Diisohexadecanoylphosphatidylethanolamine  (cytosol)
   Genes: 1402208_._3_._peg_._536

181. ATP:guanidinoethyyl-methyl-phosphate phosphotransferase, EC 2.7.3.7
   ATP + Guanidinoethyl methyl phosphate <=> ADP + H+ + N'-Phosphoguanidinoethyl methyl phosphate  (cytosol)
   Genes: 1402208_._3_._peg_._1144

182. ATP:D-ribose-5-phosphate 1-phosphotransferase, EC 2.7.1.18
   ATP + H+ + ribose-5-phosphate <=> ADP + Ribose 1,5-bisphosphate  (cytosol)
   Genes: 1402208_._3_._peg_._761

183. rxn03463, EC 2.4.99.8
   CMP-N-acetylneuraminate + GT1a <=> CMP + H+ + GQ1  (cytosol)
   Genes: 1402208_._3_._peg_._157

184. Acylneuraminyl hydrolase, EC 3.2.1.18
   Neu5Ac + GT1b <=> H2O + GQ1  (cytosol)
   Genes: 1402208_._3_._peg_._1412

185. isotetradecanoyl-CDPdiacylglycerol-serine O-phosphatidyltransferase, EC 2.7.8.8
   L-Serine + CDP-1,2-diisotetradecanoylglycerol => CMP + 2 H+ + Diisotetradecanoylphosphatidylserine  (cytosol)
   Genes: 1402208_._3_._peg_._535

186. isotetradecanoyl-phosphatidylserine decarboxylase, EC 4.1.1.65
   2 H+ + Diisotetradecanoylphosphatidylserine <=> CO2 + Diisotetradecanoylphosphatidylethanolamine  (cytosol)
   Genes: 1402208_._3_._peg_._536

187. ATP:nucleoside-phosphate phosphotransferase, EC 2.7.4.4
   ATP + Nucleoside phosphate <=> ADP + NDP  (cytosol)
   Genes: 1402208_._3_._peg_._1898 or 1402208_._3_._peg_._71

188. myristoyl-lipoteichoic acid synthesis (n=24), unlinked, D-alanine substituted
   24 ATP + 24 D-Alanine + Myristoyllipoteichoic acid (n=24), linked, unsubstituted => 24 PPi + 24 AMP + 50 H+ + Myristoyllipoteichoic acid (n=24), linked, D-alanine substituted  (cytosol)
   Genes: 1402208_._3_._peg_._1440

189. diacylglycerol kinase (n-C14:1), EC 2.7.1.107
   ATP + 1,2-Diacyl-sn-glycerol ditetradec-7-enoyl <=> ADP + 1,2-ditetradec-7-enoyl-sn-glycerol 3-phosphate  (cytosol)
   Genes: 1402208_._3_._peg_._1608

190. O3-acetyl-L-serine:thiosulfate 2-amino-2-carboxyethyltransferase (reducing, L-cysteine-forming), EC 2.5.1.47, 2.5.1.49
   H2S2O3 + O-Acetyl-L-serine + trdrd => Acetate + H+ + Sulfite + L-Cysteine + trdox  (cytosol)
   Genes: 1402208_._3_._peg_._1329

191. Phosphatidylserine syntase (n-C14:0), EC 2.7.8.8
   L-Serine + CDP-1,2-ditetradecanoylglycerol => CMP + 2 H+ + phosphatidylserine ditetradecanoyl  (cytosol)
   Genes: 1402208_._3_._peg_._535

192. Phosphatidylserine decarboxylase (n-C14:0), EC 4.1.1.65
   2 H+ + phosphatidylserine ditetradecanoyl <=> CO2 + phosphatidylethanolamine ditetradecanoyl  (cytosol)
   Genes: 1402208_._3_._peg_._536

193. Phosphatidylserine syntase (n-C16:1), EC 2.7.8.8
   L-Serine + CDP-1,2-dihexadec-9-enoylglycerol => CMP + 2 H+ + phosphatidylserine dihexadec-9-enoyl  (cytosol)
   Genes: 1402208_._3_._peg_._535

194. Phosphatidylserine decarboxylase (n-C16:1), EC 4.1.1.65
   2 H+ + phosphatidylserine dihexadec-9-enoyl <=> CO2 + phosphatidylethanolamine dihexadec-9enoyl  (cytosol)
   Genes: 1402208_._3_._peg_._536

195. rxn02687, EC 1.1.1.379, 1.2.1.-
   NAD + (R)-Mandelate <=> NADH + H+ + Benzoylformate  (cytosol)
   Genes: 1402208_._3_._peg_._1457

196. anteisopentadecanoyl-CDPdiacylglycerol-serine O-phosphatidyltransferase, EC 2.7.8.8
   L-Serine + CDP-1,2-dianteisopentadecanoylglycerol => CMP + 2 H+ + Dianteisopentadecanoylphosphatidylserine  (cytosol)
   Genes: 1402208_._3_._peg_._535

197. anteisopentadecanoyl-phosphatidylserine decarboxylase, EC 4.1.1.65
   2 H+ + Dianteisopentadecanoylphosphatidylserine <=> CO2 + Dianteisopentadecanoylphosphatidylethanolamine  (cytosol)
   Genes: 1402208_._3_._peg_._536

198. ATP:sedoheptulose 1-phosphotransferase, EC 2.7.1.3
   ATP + Volemulose <=> ADP + Sedoheptulose 1-phosphate  (cytosol)
   Genes: 1402208_._3_._peg_._1049

199. reduced-riboflavin:NAD+ oxidoreductase, EC 1.5.1.30, 1.5.1.41
   NADH + 2 H+ + Riboflavin <=> NAD + Reduced riboflavin  (cytosol)
   Genes: 1402208_._3_._peg_._154

200. NAD kinase (dTTP), EC 2.7.1.23
   NAD + TTP <=> NADP + H+ + dTDP  (cytosol)
   Genes: 1402208_._3_._peg_._300

201. methionyl aminopeptidase
   H2O + gly-pro-L => Glycine + L-Proline  (cytosol)
   Genes: 1402208_._3_._peg_._1878 or 1402208_._3_._peg_._1540

202. lactate oxidation, EC 1.1.2.3
   L-Lactate + Ubiquinone-8 => Pyruvate + Ubiquinol-8  (cytosol)
   Genes: 1402208_._3_._peg_._1750 or 1402208_._3_._peg_._805

203. menaquinone biosynthesis protein-related, EC 2.5.1.64, 4.1.1.71, 4.1.3.-
   CO2 + Pyruvate + SHCHC => 2-Oxoglutarate + H+ + Isochorismate  (cytosol)

204. isopentadecanoyl-Diacylglycerol kinase, EC 2.7.1.107
   ATP + 1,2-Diisopentadecanoyl-sn-glycerol <=> ADP + 1,2-diisopentadecanoyl-sn-glycerol 3-phosphate  (cytosol)
   Genes: 1402208_._3_._peg_._1608

205. Biuret amidohydrolase, EC 3.5.1.84
   H2O + H+ + Biuret <=> CO2 + NH3 + Urea  (cytosol)
   Genes: 1402208_._3_._peg_._116 or 1402208_._3_._peg_._1355

206. diacylglycerol kinase (n-C18:1), EC 2.7.1.107
   ATP + 1,2-Diacyl-sn-glycerol dioctadec-11-enoyl <=> ADP + 1,2-dioctadec-11-enoyl-sn-glycerol 3-phosphate  (cytosol)
   Genes: 1402208_._3_._peg_._1608

207. diacylglycerol kinase (n-C16:0), EC 2.7.1.107
   ATP + 1,2-Diacyl-sn-glycerol dihexadecanoyl <=> ADP + 1,2-dihexadecanoyl-sn-glycerol 3-phosphate  (cytosol)
   Genes: 1402208_._3_._peg_._1608

208. isopentadecanoyl-lipoteichoic acid synthesis (n=24), unlinked, D-alanine substituted
   24 ATP + 24 D-Alanine + Isopentadecanoyllipoteichoic acid (n=24), linked, unsubstituted => 24 PPi + 24 AMP + 48 H+ + Isopentadecanoyllipoteichoic acid (n=24), linked, D-alanine substituted  (cytosol)
   Genes: 1402208_._3_._peg_._1440

209. 14-methyl-trans-pentadec-2-enoyl-ACP:NAD+ oxidoreductase (A-specific), EC 1.3.1.0
   NADH + H+ + 14-methyl-trans-pentadec-2-enoyl-ACP => NAD + 14-methyl-pentadecanoyl-ACP  (cytosol)
   Genes: 1402208_._3_._peg_._724

210. Undecaprenyl-diphospho-N-acetylmuramoyl-(N-acetylglucosamine)-, EC 6.3.1.2
   ATP + NH3 + Undecaprenyl-diphospho-N-acetylmuramoyl-(N-acetylglucosamine)-L-alanyl-D-glutamyl-L-lysyl-D-alanyl-D-alanine => ADP + Phosphate + H+ + Undecaprenyl-diphospho-N-acetylmuramoyl-(N-acetylglucosamine)-L-alanyl-D-glutaminyl-L-lysyl-D-alanyl-D-alanine  (cytosol)
   Genes: 1402208_._3_._peg_._76

211. 10-methyl-trans-undec-2-enoyl-ACP:NAD+ oxidoreductase (A-specific), EC 1.3.1.0
   NADH + H+ + 10-methyl-trans-undec-2-enoyl-ACP => NAD + 10-methyl-undecanoyl-ACP  (cytosol)
   Genes: 1402208_._3_._peg_._724

212. 10-methyl-undecanoyl-ACP:malonyl-[acyl-carrier-protein] C-acyltransferase (decarboxylating), EC 2.3.1.0
   Malonyl-acyl-carrierprotein- + 10-methyl-undecanoyl-ACP => CO2 + ACP + 12-methyl-3-oxo-tridecanoyl-ACP  (cytosol)
   Genes: (1402208_._3_._peg_._543 or 1402208_._3_._peg_._714) and 1402208_._3_._peg_._718

213. 6-methyl-trans-hept-2-enoyl-ACP:NAD+ oxidoreductase (A-specific), EC 1.3.1.0
   NADH + H+ + 6-methyl-trans-hept-2-enoyl-ACP => NAD + 6-methyl-heptanoyl-ACP  (cytosol)
   Genes: 1402208_._3_._peg_._724

214. 6-methyl-heptanoyl-ACP:malonyl-[acyl-carrier-protein] C-acyltransferase (decarboxylating), EC 2.3.1.0
   Malonyl-acyl-carrierprotein- + 6-methyl-heptanoyl-ACP => CO2 + ACP + 8-methyl-3-oxo-nonanoyl-ACP  (cytosol)
   Genes: (1402208_._3_._peg_._543 or 1402208_._3_._peg_._714) and 1402208_._3_._peg_._718

215. guanylate kinase (GMP:dATP)
   H+ + dATP + GMP <=> GDP + dADP  (cytosol)
   Genes: 1402208_._3_._peg_._1898 or 1402208_._3_._peg_._71

216. rxn03282, EC 1.1.1.1
   NAD + 5beta-Cholestane-3alpha,7alpha,26-triol <=> NADH + H+ + 3alpha,7alpha-Dihydroxy-5beta-cholestan-26-al  (cytosol)
   Genes: 1402208_._3_._peg_._1360 or 1402208_._3_._peg_._1621 or 1402208_._3_._peg_._196

217. Isomaltose 6-alpha-D-glucanohydrolase, EC 3.2.1.10
   H2O + Brachiose => 2 D-Glucose  (cytosol)
   Genes: 1402208_._3_._peg_._1918

218. Maltodextrin glucosidase (maltopentaose)
   H2O + Maltopentaose <=> D-Glucose + Maltotetraose  (cytosol)
   Genes: 1402208_._3_._peg_._1918

219. Maltodextrin glucosidase (maltohexaose)
   H2O + Maltohexaose <=> D-Glucose + Maltopentaose  (cytosol)
   Genes: 1402208_._3_._peg_._1918

220. Maltodextrin glucosidase (maltotetraose)
   H2O + Maltotetraose <=> D-Glucose + Amylotriose  (cytosol)
   Genes: 1402208_._3_._peg_._1918

221. D-glucose aldose-ketose-isomerase, EC 5.3.1.5
   D-Glucose <=> D-Fructose  (cytosol)
   Genes: 1402208_._3_._peg_._973

222. ATP:D-fructose 6-phosphotransferase, EC 2.7.1.1, 2.7.1.4
   ATP + D-Fructose <=> ADP + H+ + D-fructose-6-phosphate  (cytosol)
   Genes: 1402208_._3_._peg_._588

223. ITP:D-fructose-6-phosphate 1-phosphotransferase, EC 2.7.1.11
   ITP + D-fructose-6-phosphate <=> H+ + IDP + D-fructose-1,6-bisphosphate  (cytosol)
   Genes: 1402208_._3_._peg_._1378 or 1402208_._3_._peg_._522

224. UTP:D-fructose-6-phosphate 1-phosphotransferase, EC 2.7.1.11
   UTP + D-fructose-6-phosphate <=> UDP + H+ + D-fructose-1,6-bisphosphate  (cytosol)
   Genes: 1402208_._3_._peg_._1378 or 1402208_._3_._peg_._522

225. ADP:D-fructose-6-phosphate 1-phosphotransferase, EC 2.7.1.146
   ADP + D-fructose-6-phosphate <=> AMP + 2 H+ + D-fructose-1,6-bisphosphate  (cytosol)
   Genes: 1402208_._3_._peg_._955

226. CTP:D-fructose-6-phosphate 1-phosphotransferase, EC 2.7.1.11
   CTP + D-fructose-6-phosphate <=> H+ + CDP + D-fructose-1,6-bisphosphate  (cytosol)
   Genes: 1402208_._3_._peg_._1378 or 1402208_._3_._peg_._522

227. D-mannose-6-phosphate aldose-ketose-isomerase, EC 5.3.1.8
   D-mannose-6-phosphate <=> D-fructose-6-phosphate  (cytosol)
   Genes: 1402208_._3_._peg_._757

228. D-glucose-6-phosphate aldose-ketose-isomerase, EC 5.3.1.9
   D-glucose-6-phosphate <=> D-fructose-6-phosphate  (cytosol)
   Genes: 1402208_._3_._peg_._973

229. Maltodextrin glucosidase (maltoheptaose)
   H2O + Maltoheptaose <=> D-Glucose + Maltohexaose  (cytosol)
   Genes: 1402208_._3_._peg_._1918

230. beta-glucosidase (methyl-alpha-D-glucoside), EC 3.2.1.21
   H2O + alpha-Methyl-D-glucoside <=> D-Glucose + Methanol  (cytosol)
   Genes: 1402208_._3_._peg_._1412

231. beta-glucosidase, EC 3.2.1.21
   H2O + beta-Methylglucoside <=> D-Glucose + Methanol  (cytosol)
   Genes: 1402208_._3_._peg_._1412

232. RNA transcription
   => RNA transcription  (cytosol)
   Genes: 1402208_._3_._peg_._1295 and 1402208_._3_._peg_._1566 and 1402208_._3_._peg_._1601 and 1402208_._3_._peg_._1731 and 1402208_._3_._peg_._53 and 1402208_._3_._peg_._567 and 1402208_._3_._peg_._568 and 1402208_._3_._peg_._856 and 1402208_._3_._peg_._857

233. Lysophospholipase L1 (2-acylglycerophosphotidate, n-C14:1) (periplasm), EC 3.1.1.5
   H2O + 1-tetradec-7-enoyl-sn-glycerol 3-phosphate => 2 H+ + Glycerol-3-phosphate + tetradecenoate  (cytosol)
   Genes: 1402208_._3_._peg_._1740

234. N-Methylhexanamide amidohydrolase, EC 3.5.1.39
   H2O + N-Methylhexanamide <=> Methanamine + Hexanoate  (cytosol)
   Genes: 1402208_._3_._peg_._283

235. alpha-D-Hexose 1-phosphate 1,6-phosphomutase, EC 5.4.2.2
   alpha-D-Hexose 1-phosphate <=> alpha-D-Hexose 6-phosphate  (cytosol)
   Genes: 1402208_._3_._peg_._896

236. isotetradecanoyl-lipoteichoic acid synthesis (n=24), unlinked, D-alanine substituted
   24 ATP + 24 D-Alanine + Isotetradecanoyllipoteichoic acid (n=24), linked, unsubstituted => 24 PPi + 24 AMP + 48 H+ + Isotetradecanoyllipoteichoic acid (n=24), linked, D-alanine substituted  (cytosol)
   Genes: 1402208_._3_._peg_._1440

237. aminopeptidase, EC 3.4.13.18
   H2O + Ala-Leu => L-Alanine + L-Leucine  (cytosol)
   Genes: 1402208_._3_._peg_._1878 or 1402208_._3_._peg_._1540

238. Secondary_alcohol:NAD+ oxidoreductase, EC 1.1.1.1
   NAD + Secondary alcohol <=> NADH + H+ + Ketone  (cytosol)
   Genes: 1402208_._3_._peg_._1360 or 1402208_._3_._peg_._1621 or 1402208_._3_._peg_._196

239. Protein biosynthesis
   => Protein biosynthesis  (cytosol)
   Genes: (1402208_._3_._peg_._1256 or 1402208_._3_._peg_._86) and (1402208_._3_._peg_._25 or 1402208_._3_._peg_._26) and 1402208_._3_._peg_._1156 and 1402208_._3_._peg_._1161 and 1402208_._3_._peg_._1196 and 1402208_._3_._peg_._1221 and 1402208_._3_._peg_._1238 and 1402208_._3_._peg_._1249 and 1402208_._3_._peg_._1250 and 1402208_._3_._peg_._1260 and 1402208_._3_._peg_._1270 and 1402208_._3_._peg_._1271 and 1402208_._3_._peg_._1273 and 1402208_._3_._peg_._1303 and 1402208_._3_._peg_._1305 and 1402208_._3_._peg_._1312 and 1402208_._3_._peg_._1394 and 1402208_._3_._peg_._1492 and 1402208_._3_._peg_._1494 and 1402208_._3_._peg_._1495 and 1402208_._3_._peg_._1599 and 1402208_._3_._peg_._1604 and 1402208_._3_._peg_._1605 and 1402208_._3_._peg_._1612 and 1402208_._3_._peg_._1705 and 1402208_._3_._peg_._1706 and 1402208_._3_._peg_._1707 and 1402208_._3_._peg_._1708 and 1402208_._3_._peg_._1709 and 1402208_._3_._peg_._1710 and 1402208_._3_._peg_._1711 and 1402208_._3_._peg_._1712 and 1402208_._3_._peg_._1713 and 1402208_._3_._peg_._1714 and 1402208_._3_._peg_._1715 and 1402208_._3_._peg_._1716 and 1402208_._3_._peg_._1717 and 1402208_._3_._peg_._1718 and 1402208_._3_._peg_._1719 and 1402208_._3_._peg_._1720 and 1402208_._3_._peg_._1721 and 1402208_._3_._peg_._1722 and 1402208_._3_._peg_._1723 and 1402208_._3_._peg_._1724 and 1402208_._3_._peg_._1728 and 1402208_._3_._peg_._1729 and 1402208_._3_._peg_._1730 and 1402208_._3_._peg_._1732 and 1402208_._3_._peg_._1738 and 1402208_._3_._peg_._1739 and 1402208_._3_._peg_._1785 and 1402208_._3_._peg_._1837 and 1402208_._3_._peg_._24 and 1402208_._3_._peg_._258 and 1402208_._3_._peg_._259 and 1402208_._3_._peg_._332 and 1402208_._3_._peg_._340 and 1402208_._3_._peg_._48 and 1402208_._3_._peg_._500 and 1402208_._3_._peg_._556 and 1402208_._3_._peg_._557 and 1402208_._3_._peg_._558 and 1402208_._3_._peg_._59 and 1402208_._3_._peg_._67 and 1402208_._3_._peg_._682 and 1402208_._3_._peg_._730 and 1402208_._3_._peg_._792 and 1402208_._3_._peg_._797 and 1402208_._3_._peg_._852 and 1402208_._3_._peg_._853 and 1402208_._3_._peg_._98 and 1402208_._3_._peg_._99

240. Phosphatidylserine syntase (n-C12:0), EC 2.7.8.8
   L-Serine + CDP-1,2-didodecanoylglycerol => CMP + 2 H+ + phosphatidylserine didodecanoyl  (cytosol)
   Genes: 1402208_._3_._peg_._535

241. Phosphatidylserine decarboxylase (n-C12:0), EC 4.1.1.65
   2 H+ + phosphatidylserine didodecanoyl <=> CO2 + phosphatidylethanolamine didodecanoyl  (cytosol)
   Genes: 1402208_._3_._peg_._536

242. rxn06752, EC 3.2.1.18
   H2O + GM2 <=> Neu5Ac + GA2  (cytosol)
   Genes: 1402208_._3_._peg_._1412

243. rxn06394, EC 3.2.1.18
   Neu5Ac + LacCer <=> H2O + GM3  (cytosol)
   Genes: 1402208_._3_._peg_._1412

244. rxn03467, EC 3.2.1.18
   H2O + GT1b <=> Neu5Ac + GD1b  (cytosol)
   Genes: 1402208_._3_._peg_._1412

245. rxn06760, EC 3.2.1.18
   Neu5Ac + GM1 <=> H2O + GD1a  (cytosol)
   Genes: 1402208_._3_._peg_._1412

246. rxn03185, EC 2.4.99.8
   CMP-N-acetylneuraminate + GD1a <=> CMP + H+ + GT1b  (cytosol)
   Genes: 1402208_._3_._peg_._157

247. rxn06759, EC 2.4.99.8
   CMP-N-acetylneuraminate + GM1 <=> CMP + H+ + GD1b  (cytosol)
   Genes: 1402208_._3_._peg_._157

248. isohexadecanoyl-Diacylglycerol kinase, EC 2.7.1.107
   ATP + 1,2-Diisohexadecanoyl-sn-glycerol <=> ADP + 1,2-diisohexadecanoyl-sn-glycerol 3-phosphate  (cytosol)
   Genes: 1402208_._3_._peg_._1608

249. Lysophospholipase L2 (2-acylglycerophosphoglycerol, n-C14:1), EC 3.1.1.5
   H2O + 2-Acyl-sn-glycero-3-phosphoglycerol tetradec-7-enoyl => H+ + Glycerophosphoglycerol + tetradecenoate  (cytosol)
   Genes: 1402208_._3_._peg_._1740

250. palmitoyl-lipoteichoic acid synthesis (n=24), unlinked, D-alanine substituted
   24 ATP + 24 D-Alanine + Palmitoyllipoteichoic acid (n=24), linked, unsubstituted => 24 PPi + 24 AMP + 48 H+ + Palmitoyllipoteichoic acid (n=24), linked, D-alanine substituted  (cytosol)
   Genes: 1402208_._3_._peg_._1440

251. isohexadecanoyl-lipoteichoic acid synthesis (n=24), unlinked, D-alanine substituted
   24 ATP + 24 D-Alanine + Isohexadecanoyllipoteichoic acid (n=24), linked, unsubstituted => 24 PPi + 24 AMP + 48 H+ + Isohexadecanoyllipoteichoic acid (n=24), linked, D-alanine substituted  (cytosol)
   Genes: 1402208_._3_._peg_._1440

252. Maltodextrin glucosidase (dextrin)
   5 H2O + Dextrin => 6 D-Glucose  (cytosol)
   Genes: 1402208_._3_._peg_._1918

253. UDPglucosamine 4-epimerase, EC 5.1.3.16
   UDP-glucosamine <=> UDP-galactosamine  (cytosol)
   Genes: 1402208_._3_._peg_._646

254. 3-Phospho-D-glyceroyl phosphate phosphohydrolase, EC 3.6.1.7
   H2O + 1,3-Bisphospho-D-glycerate => Phosphate + H+ + 3-Phosphoglycerate  (cytosol)
   Genes: 1402208_._3_._peg_._1521 or 1402208_._3_._peg_._746

255. Arbutin 6-phosphate glucohydrolase, EC 3.2.1.86
   H2O + Arbutin-6P <=> D-glucose-6-phosphate + Quinol  (cytosol)
   Genes: 1402208_._3_._peg_._1418 or 1402208_._3_._peg_._268 or 1402208_._3_._peg_._274

256. 6-phospho-beta-glucosidase
   H2O + Salicin-6P => D-glucose-6-phosphate + Saligenin  (cytosol)
   Genes: 1402208_._3_._peg_._1418 or 1402208_._3_._peg_._268 or 1402208_._3_._peg_._274

257. 3-Oxooctodecanoyl-ACP:malonyl-[acyl-carrier-protein] C-acyltransferase (decarboxylating), EC 2.3.1.0
   hexadecanoyl-acp + Malonyl-acyl-carrierprotein- => CO2 + ACP + 3-Oxooctodecanoyl-ACP  (cytosol)
   Genes: (1402208_._3_._peg_._543 or 1402208_._3_._peg_._714) and 1402208_._3_._peg_._718

258. rxn04132
   H2O + 5-Hydroxyisourate => CO2 + H+ + (R)-Allantoin  (cytosol)

259. ATP:viomycin O-phosphotransferase, EC 2.7.1.103
   ATP + Viomycin <=> ADP + H+ + O-Phosphoviomycin  (cytosol)
   Genes: 1402208_._3_._peg_._1608

260. anteisopentadecanoyl-Diacylglycerol kinase, EC 2.7.1.107
   ATP + 1,2-Dianteisopentadecanoyl-sn-glycerol <=> ADP + 1,2-dianteisopentadecanoyl-sn-glycerol 3-phosphate  (cytosol)
   Genes: 1402208_._3_._peg_._1608

261. anteisopentadecanoyl-lipoteichoic acid synthesis (n=24), unlinked, D-alanine substituted
   24 ATP + 24 D-Alanine + Anteisopentadecanoyllipoteichoic acid (n=24), linked, unsubstituted => 24 PPi + 24 AMP + 47 H+ + Anteisopentadecanoyllipoteichoic acid (n=24), linked, D-alanine substituted  (cytosol)
   Genes: 1402208_._3_._peg_._1440

262. Lysophospholipase L2 (2-acylglycerophosphoethanolamine, n-C14:1), EC 3.1.1.5
   H2O + 2-Acyl-sn-glycero-3-phosphoethanolamine tetradec-7-enoyl => H+ + Glycerophosphoethanolamine + tetradecenoate  (cytosol)
   Genes: 1402208_._3_._peg_._1740

263. ATP:protein-L-histidine N(pi)-phosphotransferase, EC 2.7.13.1
   ATP + Protein histidine <=> ADP + H+ + Protein N-pros-phosphohistidine  (cytosol)
   Genes: 1402208_._3_._peg_._1243 or 1402208_._3_._peg_._698

264. isopentadecanoyl-CDPdiacylglycerol-serine O-phosphatidyltransferase, EC 2.7.8.8
   L-Serine + CDP-1,2-diisopentadecanoylglycerol => CMP + 2 H+ + Diisopentadecanoylphosphatidylserine  (cytosol)
   Genes: 1402208_._3_._peg_._535

265. isopentadecanoyl-phosphatidylserine decarboxylase, EC 4.1.1.65
   2 H+ + Diisopentadecanoylphosphatidylserine <=> CO2 + Diisopentadecanoylphosphatidylethanolamine  (cytosol)
   Genes: 1402208_._3_._peg_._536

266. rxn06750, EC 2.4.99.8
   CMP-N-acetylneuraminate + GM2 <=> CMP + H+ + GD2  (cytosol)
   Genes: 1402208_._3_._peg_._157

267. Phosphatidylserine syntase (n-C18:1), EC 2.7.8.8
   L-Serine + CDP-1,2-dioctadec-11-enoylglycerol => CMP + 2 H+ + phosphatidylserine dioctadec-11-enoyl  (cytosol)
   Genes: 1402208_._3_._peg_._535

268. Phosphatidylserine decarboxylase (n-C18:1), EC 4.1.1.65
   2 H+ + phosphatidylserine dioctadec-11-enoyl <=> CO2 + phosphatidylethanolamine dioctadec-11-enoyl  (cytosol)
   Genes: 1402208_._3_._peg_._536

269. 4-methyl-trans-pent-2-enoyl-ACP:NAD+ oxidoreductase (A-specific), EC 1.3.1.0
   NADH + H+ + 4-methyl-trans-pent-2-enoyl-ACP => NAD + 4-methyl-pentanoyl-ACP  (cytosol)
   Genes: 1402208_._3_._peg_._724

270. 4-methyl-pentanoyl-ACP:malonyl-[acyl-carrier-protein] C-acyltransferase (decarboxylating), EC 2.3.1.0
   Malonyl-acyl-carrierprotein- + 4-methyl-pentanoyl-ACP => CO2 + ACP + 6-methyl-3-oxo-heptanoyl-ACP  (cytosol)
   Genes: (1402208_._3_._peg_._543 or 1402208_._3_._peg_._714) and 1402208_._3_._peg_._718

271. 12-methyl-trans-tridec-2-enoyl-ACP:NAD+ oxidoreductase (A-specific), EC 1.3.1.0
   NADH + H+ + 12-methyl-trans-tridec-2-enoyl-ACP => NAD + 12-methyl-tridecanoyl-ACP  (cytosol)
   Genes: 1402208_._3_._peg_._724

272. 12-methyl-tridecanoyl-ACP:malonyl-[acyl-carrier-protein] C-acyltransferase (decarboxylating), EC 2.3.1.0
   Malonyl-acyl-carrierprotein- + 12-methyl-tridecanoyl-ACP => CO2 + ACP + 14-methyl-3-oxo-pentadecanoyl-ACP  (cytosol)
   Genes: (1402208_._3_._peg_._543 or 1402208_._3_._peg_._714) and 1402208_._3_._peg_._718

273. [Protein]-L-serine epimerase, EC 5.1.1.16
   Protein serine <=> [Protein]-D-serine  (cytosol)
   Genes: 1402208_._3_._peg_._1949

274. ADP:D-ribose-5-phosphate adenylyltransferase, EC 2.7.7.35
   ADP + ribose-5-phosphate <=> Phosphate + ADPribose  (cytosol)
   Genes: 1402208_._3_._peg_._1032 or 1402208_._3_._peg_._1217 or 1402208_._3_._peg_._252

275. CMP-N-acetylneuraminate:alpha-N-acetylneuraminyl-2,3-beta-D-galactoside alpha-2,8-N-acetylneuraminyltransferase, EC 2.4.99.8
   CMP-N-acetylneuraminate + alpha-N-Acetylneuraminyl-2,3-beta-D-galactosyl-R <=> CMP + H+ + alpha-N-Acetylneuraminyl-2,8-alpha-N-acetylneuraminyl-2,3-beta-D- galactosyl-R  (cytosol)
   Genes: 1402208_._3_._peg_._157

276. Lysophospholipase L1 (2-acylglycerophosphoethanolamine, n-C18:0) (periplasm), EC 3.1.1.5
   H2O + H+ + L-2-Lysophosphatidylethanolamine => Glycerophosphoethanolamine + ocdca  (cytosol)
   Genes: 1402208_._3_._peg_._1740

277. S-Methyl-3-phospho-1-thio-D-glycerate phosphohydrolase, EC 3.1.3.14
   H2O + S-Methyl-3-phospho-1-thio-D-glycerate <=> Phosphate + H+ + S-Methyl-1-thio-D-glycerate  (cytosol)
   Genes: 1402208_._3_._peg_._137

278. Lysolecithin 2,3-acylmutase, EC 5.4.1.1
   3-Lysolecithin <=> 2-Lysolecithin  (cytosol)
   Genes: 1402208_._3_._peg_._1016 or 1402208_._3_._peg_._1092

279. Lysophospholipase L2 (2-acylglycerophosphotidate, n-C14:1), EC 3.1.1.5
   H2O + 2-tetradec-7-enoyl-sn-glycerol 3-phosphate => 2 H+ + Glycerol-3-phosphate + tetradecenoate  (cytosol)
   Genes: 1402208_._3_._peg_._1740

280. diacylglycerol kinase (n-C12:0), EC 2.7.1.107
   ATP + 1,2-Diacyl-sn-glycerol didodecanoyl <=> ADP + 1,2-didodecanoyl-sn-glycerol 3-phosphate  (cytosol)
   Genes: 1402208_._3_._peg_._1608

281. glucosyltransferase III (LPS core synthesis)
   UDP-glucose + glucosyl-galactosyl-glucosyl-inner core oligosaccharide lipid A <=> UDP + glucosyl-glucosyl-galactosyl-glucosyl-inner core oligosaccharide lipid A  (cytosol)
   Genes: 1402208_._3_._peg_._1778

282. 6-phospho-beta-D-glucosyl-(1->4)-D-glucose 6-phosphoglucohydrolase, EC 3.2.1.86
   H2O + cellobiose 6-phoshate => D-Glucose + D-glucose-6-phosphate  (cytosol)
   Genes: (1402208_._3_._peg_._1418 or 1402208_._3_._peg_._268 or 1402208_._3_._peg_._274) or (1402208_._3_._peg_._1418 or 1402208_._3_._peg_._268 or 1402208_._3_._peg_._274)

283. 8-methyl-trans-non-2-enoyl-ACP:NAD+ oxidoreductase (A-specific), EC 1.3.1.0
   NADH + H+ + 8-methyl-trans-non-2-enoyl-ACP => NAD + 8-methyl-nonanoyl-ACP  (cytosol)
   Genes: 1402208_._3_._peg_._724

284. 8-methyl-nonanoyl-ACP:malonyl-[acyl-carrier-protein] C-acyltransferase (decarboxylating), EC 2.3.1.0
   Malonyl-acyl-carrierprotein- + 8-methyl-nonanoyl-ACP => CO2 + ACP + 10-methyl-3-oxo-undecanoyl-ACP  (cytosol)
   Genes: (1402208_._3_._peg_._543 or 1402208_._3_._peg_._714) and 1402208_._3_._peg_._718

285. Undecaprenyl-diphospho-N-acetylmuramoyl-(N-acetylglucosamine)-, EC 6.3.1.2
   ATP + NH3 + Undecaprenyl-diphospho-N-acetylmuramoyl--N-acetylglucosamine-L-ala-D-glu-meso-2-6-diaminopimeloyl-D-ala-D-ala => ADP + Phosphate + H+ + Undecaprenyl-diphospho-N-acetylmuramoyl-(N-acetylglucosamine)-L-alanyl-D-glutaminyl-meso-2,6-diaminopimeloyl-D-alanyl-D-alanine  (cytosol)
   Genes: 1402208_._3_._peg_._76

286. adenylate kinase (Inorganic triphosphate)
   AMP + Triphosphate <=> ADP + PPi  (cytosol)
   Genes: 1402208_._3_._peg_._1726

287. rxn04133
   H2O + 5-Hydroxyisourate => CO2 + H+ + Allantoin  (cytosol)

288. Acetamide amidohydrolase, EC 3.5.1.4
   H2O + Acetamide => NH3 + Acetate  (cytosol)
   Genes: 1402208_._3_._peg_._1347

289. Phosphatidylserine syntase (n-C14:1), EC 2.7.8.8
   L-Serine + CDP-1,2-ditetradec-7-enoylglycerol => CMP + 2 H+ + phosphatidylserine ditetradec-7-enoyl  (cytosol)
   Genes: 1402208_._3_._peg_._535

290. Phosphatidylserine decarboxylase (n-C14:1), EC 4.1.1.65
   2 H+ + phosphatidylserine ditetradec-7-enoyl <=> CO2 + phosphatidylethanolamine ditetradec-7-enoyl  (cytosol)
   Genes: 1402208_._3_._peg_._536

291. hydrogen peroxide reductase (thioredoxin), EC 1.11.1.-
   H2O2 + trdrd => 2 H2O + trdox  (cytosol)
   Genes: Thioredoxin or Thioredoxin or Thioredoxin

292. trans-Octodec-2-enoyl-ACP:NAD+ oxidoreductase (A-specific), EC 1.3.1.0
   NADH + H+ + trans-Octodec-2-enoyl-ACP => NAD + Octodecanoyl-ACP  (cytosol)
   Genes: 1402208_._3_._peg_._724

293. isotetradecanoyl-Diacylglycerol kinase, EC 2.7.1.107
   ATP + 1,2-Diisotetradecanoyl-sn-glycerol <=> ADP + 1,2-diisotetradecanoyl-sn-glycerol 3-phosphate  (cytosol)
   Genes: 1402208_._3_._peg_._1608

294. Phosphatidylserine syntase (n-C16:0), EC 2.7.8.8
   L-Serine + CDP-1,2-dihexadecanoylglycerol => CMP + 2 H+ + phosphatidylserine dihexadecanoyl  (cytosol)
   Genes: 1402208_._3_._peg_._535

295. Phosphatidylserine decarboxylase (n-C16:0), EC 4.1.1.65
   2 H+ + phosphatidylserine dihexadecanoyl <=> CO2 + phosphatidylethanolamine dihexadecanoyl  (cytosol)
   Genes: 1402208_._3_._peg_._536

296. diacylglycerol kinase (n-C14:0), EC 2.7.1.107
   ATP + 1,2-Diacyl-sn-glycerol ditetradecanoyl <=> ADP + 1,2-ditetradecanoyl-sn-glycerol 3-phosphate  (cytosol)
   Genes: 1402208_._3_._peg_._1608

297. 2-dehydropantoate formaldehyde-lyase (3-methyl-2-oxobutanoate-forming), EC 2.1.2.11, 4.1.2.12
   2-Dehydropantoate <=> Formaldehyde + 3-Methyl-2-oxobutanoate  (cytosol)
   Genes: 1402208_._3_._peg_._506

298. formaldehyde:NAD+ oxidoreductase (mycothiol-formylating), EC 1.2.1.-, 1.2.1.66
   NAD + Formaldehyde + Mycothiol <=> NADH + H+ + S-Formylmycothiol  (cytosol)
   Genes: 1402208_._3_._peg_._1457

299. diacylglycerol kinase (n-C16:1), EC 2.7.1.107
   ATP + 1,2-Diacyl-sn-glycerol dihexadec-9-enoyl <=> ADP + 1,2-dihexadec-9-enoyl-sn-glycerol 3-phosphate  (cytosol)
   Genes: 1402208_._3_._peg_._1608

300. stearoyl-UDP-glucosyltransferase (monoglucosyl)
   UDP-glucose + 1,2-Diacyl-sn-glycerol dioctadecanoyl => UDP + Monoglucosyl-1,2 distearoylglycerol  (cytosol)

301. stearoyl-UDP-glucosyltransferase (diglucosyl)
   UDP-glucose + Monoglucosyl-1,2 distearoylglycerol => UDP + Diglucosyl-1,2 distearoylglycerol  (cytosol)

302. stearoyl-lipoteichoic acid synthesis (n=24), linked, unsubstituted, EC 2.7.8.12
   24 CDPglycerol + Diglucosyl-1,2 distearoylglycerol => 24 CMP + 24 H+ + Stearoyllipoteichoic acid (n=24), linked, unsubstituted  (cytosol)

303. stearoyl-lipoteichoic acid synthesis (n=24), unlinked, D-alanine substituted
   24 ATP + 24 D-Alanine + Stearoyllipoteichoic acid (n=24), linked, unsubstituted => 24 PPi + 24 AMP + 48 H+ + Stearoyllipoteichoic acid (n=24), linked, D-alanine substituted  (cytosol)
   Genes: 1402208_._3_._peg_._1440

304. stearoyl-lipoteichoic acid synthesis (n=24), linked, glucose substituted, EC 2.4.1.52
   24 UDP-glucose + Stearoyllipoteichoic acid (n=24), linked, unsubstituted => 24 UDP + Stearoyllipoteichoic acid (n=24), linked, glucose substituted  (cytosol)

305. stearoyl-lipoteichoic acid synthesis (n=24), linked, N-acetylglucosamine substituted, EC 2.7.8.-
   24 UDP-N-acetylglucosamine + Stearoyllipoteichoic acid (n=24), linked, unsubstituted => 24 UDP + Stearoyllipoteichoic acid (n=24), linked, N-acetyl-D-glucosamine  (cytosol)

306. anteisoheptadecanoyl-UDP-glucosyltransferase (monoglucosyl)
   UDP-glucose + 1,2-Dianteisoheptadecanoyl-sn-glycerol => UDP + Monoglucosyl-1,2 dianteisoheptadecanoylglycerol  (cytosol)

307. anteisoheptadecanoyl-UDP-glucosyltransferase (diglucosyl)
   UDP-glucose + Monoglucosyl-1,2 dianteisoheptadecanoylglycerol => UDP + Diglucosyl-1,2 dianteisoheptadecanoylglycerol  (cytosol)

308. anteisoheptadecanoyl-lipoteichoic acid synthesis (n=24), linked, unsubstituted, EC 2.7.8.12
   24 CDPglycerol + Diglucosyl-1,2 dianteisoheptadecanoylglycerol => 24 CMP + 24 H+ + Anteisoheptadecanoyllipoteichoic acid (n=24), linked, unsubstituted  (cytosol)

309. anteisoheptadecanoyl-lipoteichoic acid synthesis (n=24), unlinked, D-alanine substituted
   24 ATP + 24 D-Alanine + Anteisoheptadecanoyllipoteichoic acid (n=24), linked, unsubstituted => 24 PPi + 24 AMP + 48 H+ + Anteisoheptadecanoyllipoteichoic acid (n=24), linked, D-alanine substituted  (cytosol)
   Genes: 1402208_._3_._peg_._1440

310. anteisoheptadecanoyl-lipoteichoic acid synthesis (n=24), linked, N-acetylglucosamine substituted, EC 2.7.8.-
   24 UDP-N-acetylglucosamine + Anteisoheptadecanoyllipoteichoic acid (n=24), linked, unsubstituted => 24 UDP + Anteisoheptadecanoyllipoteichoic acid (n=24), linked, N-acetyl-D-glucosamine  (cytosol)

311. anteisoheptadecanoyl-lipoteichoic acid synthesis (n=24), linked, glucose substituted, EC 2.4.1.52
   24 UDP-glucose + Anteisoheptadecanoyllipoteichoic acid (n=24), linked, unsubstituted => 24 UDP + Anteisoheptadecanoyllipoteichoic acid (n=24), linked, glucose substituted  (cytosol)

312. CDP-glycerol:poly(glycerophosphate) glycerophosphotransferase, EC 2.7.8.12
   45 CDPglycerol + N-Acetyl-beta-D-mannosaminyl-1,4-N-acetyl-D- glucosaminyldiphosphoundecaprenol => 45 CMP + 45 H+ + Prenol-45n teichoic acid  (cytosol)

313. D-alanine-poly(phosphoribitol) ligase, EC 6.1.1.13
   45 ATP + 45 D-Alanine + Prenol-45n teichoic acid => 45 PPi + 45 AMP + 90 H+ + Prenol-45n teichoic acid-alanine substituted  (cytosol)
   Genes: 1402208_._3_._peg_._1437 and 1402208_._3_._peg_._1438 and 1402208_._3_._peg_._1440

314. Poly(glycerol-phosphate) alpha-glucosyltransferase, EC 2.4.1.52
   45 UDP-glucose + Prenol-45n teichoic acid => 45 UDP + Prenol-45n teichoic acid-glucose substituted  (cytosol)

315. 2-octaprenylphenol hydroxylase
   O2 + 2 2-Octaprenylphenol => 2 2-Octaprenyl-6-hydroxyphenol  (cytosol)

316. TECA4S
   H2O + 30 UDP-glucose + 30 UDP-N-acetyl-D-galactosamine => 30 UDP + 30 H+ + 30 UMP + tcam  (cytosol)

317. cob(II)yrinic acid a,c-diamide reductase
   NAD + H+ + 2 Cob(I)yrinate diamide => NADH + 2 Cob(II)yrinate diamide  (cytosol)

318. 2-octaprenyl-6-methoxyphenol hydroxylase
   O2 + 2-Octaprenyl-6-methoxyphenol => H2O + 2-Octaprenyl-6-methoxy-1,4-benzoquinone  (cytosol)

319. isoheptadecanoyl-UDP-glucosyltransferase (monoglucosyl)
   UDP-glucose + 1,2-Diisoheptadecanoyl-sn-glycerol => UDP + Monoglucosyl-1,2 diisoheptadecanoylglycerol  (cytosol)

320. isoheptadecanoyl-UDP-glucosyltransferase (diglucosyl)
   UDP-glucose + Monoglucosyl-1,2 diisoheptadecanoylglycerol => UDP + Diglucosyl-1,2 diisoheptadecanoylglycerol  (cytosol)

321. isoheptadecanoyl-lipoteichoic acid synthesis (n=24), linked, unsubstituted, EC 2.7.8.12
   24 CDPglycerol + Diglucosyl-1,2 diisoheptadecanoylglycerol => 24 CMP + 24 H+ + Isoheptadecanoyllipoteichoic acid (n=24), linked, unsubstituted  (cytosol)

322. isoheptadecanoyl-lipoteichoic acid synthesis (n=24), unlinked, D-alanine substituted
   24 ATP + 24 D-Alanine + Isoheptadecanoyllipoteichoic acid (n=24), linked, unsubstituted => 24 PPi + 24 AMP + 48 H+ + Isoheptadecanoyllipoteichoic acid (n=24), linked, D-alanine substituted  (cytosol)
   Genes: 1402208_._3_._peg_._1440

323. isoheptadecanoyl-lipoteichoic acid synthesis (n=24), linked, N-acetylglucosamine substituted, EC 2.7.8.-
   24 UDP-N-acetylglucosamine + Isoheptadecanoyllipoteichoic acid (n=24), linked, unsubstituted => 24 UDP + Isoheptadecanoyllipoteichoic acid (n=24), linked, N-acetyl-D-glucosamine  (cytosol)

324. isoheptadecanoyl-lipoteichoic acid synthesis (n=24), linked, glucose substituted, EC 2.4.1.52
   24 UDP-glucose + Isoheptadecanoyllipoteichoic acid (n=24), linked, unsubstituted => 24 UDP + Isoheptadecanoyllipoteichoic acid (n=24), linked, glucose substituted  (cytosol)

325. Adenosine 3',5'-bisphosphate 3'-phosphohydrolase, EC 3.1.3.7
   H2O + Adenosine 3-5-bisphosphate => Phosphate + AMP  (cytosol)

326. Methyltransferase, EC 2.1.1.-
   S-Adenosyl-L-methionine + Tetrahydropteroyltri-L-glutamate => S-Adenosyl-homocysteine + H+ + 5-Methyltetrahydropteroyltri-L-glutamate  (cytosol)
   Genes: 1402208_._3_._peg_._185

327. S-adenosylmethione:2-demthylmenaquinone methyltransferase (menaquinone 7)
   S-Adenosyl-homocysteine + H+ + Menaquinone 7 => S-Adenosyl-L-methionine + 2dmmq7  (cytosol)

328. S-adenosylmethione:2-demethylmenaquinone methyltransferase
   S-Adenosyl-L-methionine + 2-Demethylmenaquinone 8 => S-Adenosyl-homocysteine + H+ + Menaquinone 8  (cytosol)

329. precorrin-5 C1-methyltransferase, EC 2.1.1.-
   S-Adenosyl-homocysteine + H+ + Acetaldehyde + Cobalt-precorrin 6 => H2O + S-Adenosyl-L-methionine + Cobalt-precorrin 5  (cytosol)

330. Cobalt-precorrin-2 C(20)-methyltransferase, EC 2.1.1.151
   S-Adenosyl-homocysteine + Cobalt-precorrin 3 => S-Adenosyl-L-methionine + 2 H+ + Cobalt-precorrin 2  (cytosol)

331. precorrin-6Y C5,15-methyltransferase (decarboxylating), EC 2.1.1.132
   CO2 + 2 S-Adenosyl-homocysteine + H+ + Cobalt-precorrin 8 => 2 S-Adenosyl-L-methionine + Cobalt-precorrin 6B  (cytosol)

332. L-Lactate dehydrogenase (menaquinone), EC 1.1.2.3
   L-Lactate + Menaquinone 8 => Pyruvate + Menaquinol 8  (cytosol)
   Genes: 1402208_._3_._peg_._1750 or 1402208_._3_._peg_._805

333. 1,4-dihydroxy-2-naphthoate octaprenyltransferase
   NADH + CO2 + PPi + H+ + 2dmmq7 => NAD + 1-4-Dihydroxy-2-naphthoate + all-trans-Heptaprenyl diphosphate  (cytosol)

334. O-Succinylbenzoyl-CoA 1,4-dihydroxy-2-naphthoate-lyase, EC 4.1.3.36
   CoA + 1-4-Dihydroxy-2-naphthoate => Succinylbenzoyl-CoA  (cytosol)

335. rxn12008, EC 2.5.1.-
   Isopentenyldiphosphate + all-trans-Heptaprenyl diphosphate => PPi + H+ + Farnesylfarnesylgeraniol  (cytosol)

336. biotin-carboxyl-carrier-protein:carbon-dioxide ligase (ADP-forming), EC 6.3.4.14
   ATP + H2CO3 + Holo-[carboxylase] <=> ADP + Phosphate + H+ + Carboxybiotin-carboxyl-carrier protein  (cytosol)
   Genes: (1402208_._3_._peg_._1850 or 1402208_._3_._peg_._1851 or 1402208_._3_._peg_._1852 or 1402208_._3_._peg_._1854) and 1402208_._3_._peg_._719 and 1402208_._3_._peg_._721

337. Acetyl-CoA:carbon-dioxide ligase (ADP-forming), EC 6.4.1.2
   Acetyl-CoA + Carboxybiotin-carboxyl-carrier protein => Malonyl-CoA + Holo-[carboxylase]  (cytosol)
   Genes: 1402208_._3_._peg_._722 and 1402208_._3_._peg_._723

338. glycogen synthase (ADPGlc), EC 2.4.1.21
   ADPglucose + glycogen(n-1) <=> ADP + Glycogen  (cytosol)
   Genes: 1402208_._3_._peg_._1009